One subsystem of Results_151012_ethanol_0.25_iMM904_NADcorrected_1127_FTHFLm (tlawrence3/Tasmanian-Devil), a genome-scale metabolic model of Saccharomyces cerevisiae S288C: 3 reactions and 3 genes.
The model file names no subsystems; reactions are grouped by the subsystem or pathway that their identifiers have in BiGG, VMH, KEGG or MetaCyc, so a group may be only a fragment of its pathway.

1. L-alanine transaminase, EC 2.6.1.2
   2_Oxoglutarate + L_Alanine <-> L_Glutamate + Pyruvate  (cytosol)
   Genes: ALT2 [YDR111C]

2. Aspartate transaminase, EC 2.6.1.1
   2_Oxoglutarate + L_Aspartate <-> L_Glutamate + Oxaloacetate  (cytosol)
   Genes: AAT2 [YLR027C]

3. R_ARGSSr
   L_Aspartate + ATP + L_Citrulline <-> AMP + N omega L Arginino succinate + H + Diphosphate  (cytosol)
   Genes: ARG1 [YOL058W]

Genes: ALT2, ARG1, AAT2

Subsystem: Alanine and Aspartate Metabolism